A KEGG organism pathway
Organism: Vibrio cholerae O1 MJ-1236 (Prokaryotes > Bacteria > other Gammaproteobacteria > Vibrio) (part 6 of 8)
Projected from a reference pathway through KEGG orthologs, so not all of it need apply to this organism.

[Further reactions]
Starch <=> Maltodextrin. Starch + n H2O <=> (n+1) Maltodextrin (R11261, EC 3.2.1.68). Catalysed by isoamylase: VCD_000312.
L-Threonine <=> 2-Oxobutanoate. L-Threonine <=> 2-Oxobutanoate + Ammonia (R00996, EC 4.3.1.19). Catalysed by threonine dehydratase: VCD_001495.
(Gal)1 (GlcNAc)2 (S)1 <=> (Gal)1 (GlcNAc)1 (S)1. G13074 + H2O <=> G01391 + N-Acetyl-D-glucosamine (R07809, EC 3.2.1.52). Catalysed by hexosaminidase: VCD_002121, VCD_003796.
(Gal)1 (GlcNAc)2 (S)2 <=> (Gal)1 (GlcNAc)1 (S)1. G13073 + H2O <=> G01391 + N-Acetyl-D-glucosamine 6-sulfate (R07810, EC 3.2.1.52). Catalysed by hexosaminidase: VCD_002121, VCD_003796.
7,8-Dihydroneopterin 3'-triphosphate <=> 6-Pyruvoyltetrahydropterin. 7,8-Dihydroneopterin 3'-triphosphate <=> 6-Pyruvoyltetrahydropterin + Triphosphate (R04286, EC 4.2.3.12). Catalysed by 6-pyruvoyltetrahydropterin/6-carboxytetrahydropterin synthase: VCD_003037.
N-Acetyl-D-mannosamine <=> N-Acetyl-D-mannosamine 6-phosphate. ATP + N-Acetyl-D-mannosamine <=> ADP + N-Acetyl-D-mannosamine 6-phosphate (R02705, EC 2.7.1.60). Catalysed by N-acylmannosamine kinase: VCD_002589.
Ammonia <=> L-Glutamine. ATP + L-Glutamate + Ammonia <=> ADP + Orthophosphate + L-Glutamine (R00253, EC 6.3.1.2). Catalysed by glutamine synthetase: VCD_001622.
(2R)-3-Sulfolactate <=> 3-Sulfopyruvate. (2R)-3-Sulfolactate + NAD+ <=> 3-Sulfopyruvate + NADH + H+ (R07136, EC 1.1.1.37). Catalysed by malate dehydrogenase: VCD_001175.
O-Phospho-L-homoserine <=> L-Threonine. O-Phospho-L-homoserine + H2O <=> L-Threonine + Orthophosphate (R01466, EC 4.2.3.1). Catalysed by threonine synthase: VCD_001987.
Reduced FMN <=> FMN. Reduced FMN + NAD+ <=> FMN + NADH + H+ (R05705, EC 1.5.1.41). Catalysed by NAD(P)H-flavin reductase: VCD_001310.
5-Carboxymethyl-2-hydroxymuconate <=> 5-Carboxy-2-oxohept-3-enedioate (R04379, EC 5.3.3.10). Catalysed by 5-carboxymethyl-2-hydroxymuconate isomerase: VCD_001698.
1-Dephospho-KDO2-lipid A <=> 1-PEtN-KDO2-lipid A. Phosphatidylethanolamine + 1-Dephospho-KDO2-lipid A <=> Diacylglycerol + 1-PEtN-KDO2-lipid A (R12202, EC 2.7.8.43). Catalysed by lipid A ethanolaminephosphotransferase: VCD_000241.
4'-Dephosphorylated 1-PEtN-KDO-lipid A <=> H. pylori KDO-lipid A. 4'-Dephosphorylated 1-PEtN-KDO-lipid A + H2O <=> H. pylori KDO-lipid A + (R)-3-(Tetradecanoyloxy)hexadecanoic acid (R12204, EC 3.1.1.-). Catalysed by lipid A 3-O-deacylase: VCD_002495.
L-Serine <=> Pyruvate. L-Serine <=> Pyruvate + Ammonia (R00220, EC 4.3.1.17, 4.3.1.19). Catalysed by L-serine dehydratase: VCD_000658, VCD_003036; threonine dehydratase: VCD_001495.
3-Aminopropanal <=> beta-Alanine. 3-Aminopropanal + NAD+ + H2O <=> beta-Alanine + NADH + H+ (R00904, EC 1.2.1.3). Catalysed by aldehyde dehydrogenase (NAD+): VCD_003508.
8-Amino-7-(carboxyamino)nonanoate <=> Dethiobiotin. 8-Amino-7-(carboxyamino)nonanoate + ATP <=> Dethiobiotin + ADP + Orthophosphate (R12934, EC 6.3.3.3). Catalysed by dethiobiotin synthetase: VCD_003227.
S-Adenosyl-L-methionine <=> S-Adenosyl-L-homocysteine. S-Adenosyl-L-methionine + DNA cytosine <=> S-Adenosyl-L-homocysteine + 5-Methylcytosine in DNA (R04858, EC 2.1.1.37). Catalysed by DNA (cytosine-5)-methyltransferase 1: VCD_000052.
1D-myo-Inositol 3-phosphate <=> myo-Inositol. 1D-myo-Inositol 3-phosphate + H2O <=> myo-Inositol + Orthophosphate (R01187, EC 3.1.3.25). Catalysed by myo-inositol-1(or 4)-monophosphatase: VCD_003581.
N4-Acetylaminobutanal <=> 4-Acetamidobutanoate. N4-Acetylaminobutanal + NAD+ + H2O <=> 4-Acetamidobutanoate + NADH + H+ (R05050, EC 1.2.1.3). Catalysed by aldehyde dehydrogenase (NAD+): VCD_003508.
(S)-Malate <=> Pyruvate + CO2. (S)-Malate + NADP+ <=> Pyruvate + CO2 + NADPH + H+ (R00216, EC 1.1.1.40). Catalysed by malate dehydrogenase (oxaloacetate-decarboxylating)(NADP+): VCD_001687.
sn-Glycerol 3-phosphate <=> 1-Acyl-sn-glycerol 3-phosphate. sn-Glycerol 3-phosphate + Acyl-CoA <=> 1-Acyl-sn-glycerol 3-phosphate + CoA (R00851, EC 2.3.1.15). Catalysed by glycerol-3-phosphate O-acyltransferase: VCD_001560.
1-Acyl-sn-glycerol 3-phosphate <=> Phosphatidate. Phosphatidate + CoA <=> 1-Acyl-sn-glycerol 3-phosphate + Acyl-CoA (R02241, EC 2.3.1.51). Catalysed by 1-acyl-sn-glycerol-3-phosphate acyltransferase: VCD_001845.
2,5-Dioxopentanoate <=> 2-Oxoglutarate. 2,5-Dioxopentanoate + NADP+ + H2O <=> 2-Oxoglutarate + NADPH + H+ (R00264, EC 1.2.1.3). Catalysed by aldehyde dehydrogenase (NAD+): VCD_003508.
(S)-1-Pyrroline-5-carboxylate <=> L-Proline. L-Proline + NAD+ <=> (S)-1-Pyrroline-5-carboxylate + NADH + H+ (R01248, EC 1.5.1.2). Catalysed by pyrroline-5-carboxylate reductase: VCD_001147.
1,6-Anhydro-N-acetyl-beta-muramate <=> N-Acetylmuramic acid 6-phosphate. ATP + 1,6-Anhydro-N-acetyl-beta-muramate + H2O <=> ADP + N-Acetylmuramic acid 6-phosphate (R12755, EC 2.7.1.170). Catalysed by anhydro-N-acetylmuramic acid kinase: VCD_003630.
Prephenate <=> 3-(4-Hydroxyphenyl)pyruvate. Prephenate + NAD+ <=> 3-(4-Hydroxyphenyl)pyruvate + CO2 + NADH + H+ (R01728, EC 1.3.1.12). Catalysed by chorismate mutase / prephenate dehydrogenase: VCD_003625.
Succinate semialdehyde <=> Succinate. Succinate semialdehyde + NAD+ + H2O <=> Succinate + NADH + H+ (R00713, EC 1.2.1.16). Catalysed by succinate-semialdehyde dehydrogenase / glutarate-semialdehyde dehydrogenase: VCD_002637.
Succinate semialdehyde <=> Succinate. Succinate semialdehyde + NADP+ + H2O <=> Succinate + NADPH + H+ (R00714, EC 1.2.1.16, 1.2.1.79). Catalysed by succinate-semialdehyde dehydrogenase / glutarate-semialdehyde dehydrogenase: VCD_002637.
Prephenate <=> L-Arogenate. Oxaloacetate + L-Arogenate <=> L-Aspartate + Prephenate (R01731, EC 2.6.1.57). Catalysed by aromatic-amino-acid transaminase: VCD_003058.
alpha-D-Glucose 6-phosphate <=> D-Glucose 1-phosphate. D-Glucose 1-phosphate <=> alpha-D-Glucose 6-phosphate (R00959, EC 5.4.2.2). Catalysed by phosphoglucomutase: VCD_002272.
L-Ornithine <=> D-Ornithine (R00672, EC 5.1.1.10). Catalysed by amino-acid racemase: VCD_003024.
L-Arogenate <=> L-Phenylalanine. L-Arogenate <=> L-Phenylalanine + H2O + CO2 (R00691, EC 4.2.1.51). Catalysed by chorismate mutase / prephenate dehydratase: VCD_003617.
N-Acetyl-D-glucosamine <=> N-Acetyl-D-glucosamine 6-phosphate. ATP + N-Acetyl-D-glucosamine <=> ADP + N-Acetyl-D-glucosamine 6-phosphate (R01201, EC 2.7.1.59). Catalysed by N-acetylglucosamine kinase: VCD_002844.
L-Ornithine <=> Putrescine. L-Ornithine <=> Putrescine + CO2 (R00670, EC 4.1.1.17). Catalysed by ornithine decarboxylase: VCD_000277.
Hexadecanoic acid <=> Palmitoyl-CoA. ATP + Hexadecanoic acid + CoA <=> AMP + Palmitoyl-CoA + Diphosphate (R01280, EC 6.2.1.3). Catalysed by long-chain-fatty-acid---CoA ligase: VCD_001872, VCD_002007, VCD_002383.
D-Ribose 5-phosphate <=> 5-Phospho-alpha-D-ribose 1-diphosphate. ATP + D-Ribose 5-phosphate <=> AMP + 5-Phospho-alpha-D-ribose 1-diphosphate (R01049, EC 2.7.6.1). Catalysed by ribose-phosphate pyrophosphokinase: VCD_002195.
2-Oxoadipate <=> Glutaryl-CoA. 2-Oxoadipate + CoA + NAD+ <=> Glutaryl-CoA + CO2 + NADH + H+ (R01933, EC 1.2.1.-). Catalysed by dihydrolipoyl dehydrogenase: VCD_001725, VCD_001943; 2-oxoglutarate dehydrogenase E2 component (dihydrolipoamide succinyltransferase): VCD_002281.
Malonyl-[acyl-carrier protein] + Hexadecanoyl-[acp] <=> 3-Oxostearoyl-[acp]. Hexadecanoyl-[acp] + Malonyl-[acyl-carrier protein] <=> 3-Oxostearoyl-[acp] + Acyl-carrier protein + CO2 (R07762, EC 2.3.1.179, 2.3.1.41). Catalysed by 3-oxoacyl-[acyl-carrier-protein] synthase I: VCD_002260; 3-oxoacyl-[acyl-carrier-protein] synthase II: VCD_002348.
3-Oxostearoyl-[acp] <=> (3R)-3-Hydroxyoctadecanoyl-[acyl-carrier protein]. 3-Oxostearoyl-[acp] + NADPH + H+ <=> (3R)-3-Hydroxyoctadecanoyl-[acyl-carrier protein] + NADP+ (R07763, EC 1.1.1.100). Catalysed by 3-oxoacyl-[acyl-carrier protein] reductase: VCD_002346.
(3R)-3-Hydroxyoctadecanoyl-[acyl-carrier protein] <=> (2E)-Octadecenoyl-[acp]. (3R)-3-Hydroxyoctadecanoyl-[acyl-carrier protein] <=> (2E)-Octadecenoyl-[acp] + H2O (R07764, EC 2.3.1.-, 4.2.1.-). Catalysed by 3-hydroxyacyl-[acyl-carrier-protein] dehydratase: VCD_002092.
CoA <=> Acyl-carrier protein. CoA + Apo-[acyl-carrier protein] <=> Adenosine 3',5'-bisphosphate + Acyl-carrier protein (R01625, EC 2.7.8.7). Catalysed by holo-[acyl-carrier protein] synthase: VCD_001897; enterobactin synthetase component D / holo-[acyl-carrier protein] synthase: VCD_003545.
Acyl-carrier protein <=> Pantetheine 4'-phosphate. Acyl-carrier protein + H2O <=> Pantetheine 4'-phosphate + Apo-[acyl-carrier protein] (R01623, EC 3.1.4.14). Catalysed by acyl carrier protein phosphodiesterase: VCD_000551.
Pantetheine 4'-phosphate <=> Dephospho-CoA. Dephospho-CoA + H2O <=> Pantetheine 4'-phosphate + AMP (R03036, EC 3.6.1.9). Catalysed by nucleoside triphosphate diphosphatase: VCD_001904.
Acetoacetyl-CoA <=> Acetoacetate. ATP + Acetoacetate + CoA <=> AMP + Diphosphate + Acetoacetyl-CoA (R01357, EC 6.2.1.16). Catalysed by acetoacetyl-CoA synthetase: VCD_000496.
(S)-3-Hydroxybutanoyl-CoA <=> (R)-3-Hydroxybutanoyl-CoA (R03276, EC 5.1.2.3). Catalysed by 3-hydroxyacyl-CoA dehydrogenase / enoyl-CoA hydratase / 3-hydroxybutyryl-CoA epimerase: VCD_003295; 3-hydroxyacyl-CoA dehydrogenase / enoyl-CoA hydratase / 3-hydroxybutyryl-CoA epimerase / enoyl-CoA isomerase: VCD_001454.
(R)-3-Hydroxybutanoyl-CoA <=> Poly-beta-hydroxybutyrate. n (R)-3-Hydroxybutanoyl-CoA <=> Poly-beta-hydroxybutyrate + n CoA (R04254, EC 2.3.1.304). Catalysed by poly[(R)-3-hydroxyalkanoate] polymerase subunit PhaC: VCD_000637.
Crotonoyl-CoA <=> Butanoyl-CoA. Butanoyl-CoA + NAD+ <=> Crotonoyl-CoA + NADH + H+ (R01171, EC 1.3.1.44). Catalysed by enoyl-[acyl-carrier protein] reductase / trans-2-enoyl-CoA reductase (NAD+): VCD_002642.
Propanoyl-CoA <=> Propanoyl phosphate. Propanoyl-CoA + Orthophosphate <=> Propanoyl phosphate + CoA (R00921, EC 2.3.1.8). Catalysed by phosphate acetyltransferase: VCD_003244.
Propanoyl-CoA <=> 2-Methylacetoacetyl-CoA. Propanoyl-CoA + Acetyl-CoA <=> CoA + 2-Methylacetoacetyl-CoA (R00927, EC 2.3.1.16). Catalysed by acetyl-CoA acyltransferase: VCD_001455, VCD_003296.
Fumarate <=> L-Aspartate. L-Aspartate <=> Fumarate + Ammonia (R00490, EC 4.3.1.1). Catalysed by aspartate ammonia-lyase: VCD_001670.
L-Glutamate <=> L-Glutamine. L-Glutamine + H2O <=> L-Glutamate + Ammonia (R00256, EC 3.5.1.2, 6.3.5.5). Catalysed by glutaminase: VCD_001153; carbamoyl-phosphate synthase large subunit: VCD_001963; carbamoyl-phosphate synthase small subunit: VCD_001962.
L-Glutamate <=> D-Glutamate (R00260, EC 5.1.1.3). Catalysed by glutamate racemase: VCD_001614.
2-Oxoglutarate <=> L-Glutamate. 2 L-Glutamate + NADP+ <=> L-Glutamine + 2-Oxoglutarate + NADPH + H+ (R00114, EC 1.4.1.13). Catalysed by glutamate synthase (NADPH) large chain: VCD_001975, VCD_001977; glutamate synthase (NADPH) small chain: VCD_001974, VCD_001976.
L-Glutamate <=> (S)-1-Pyrroline-5-carboxylate. (S)-1-Pyrroline-5-carboxylate + NAD+ + 2 H2O <=> L-Glutamate + NADH + H+ (R00707, EC 1.2.1.88). Catalysed by RHH-type transcriptional regulator, proline utilization regulon repressor / proline dehydrogenase / delta 1-pyrroline-5-carboxylate dehydrogenase: VCD_000269.
2-Oxoglutarate <=> L-Glutamate. L-Glutamate + NAD+ + H2O <=> 2-Oxoglutarate + Ammonia + NADH + H+ (R00243, EC 1.4.1.2). Catalysed by glutamate dehydrogenase: VCD_002882.
(4R)-4-Hydroxy-2-oxoglutarate <=> L-erythro-4-Hydroxyglutamate. L-erythro-4-Hydroxyglutamate + 2-Oxoglutarate <=> (4R)-4-Hydroxy-2-oxoglutarate + L-Glutamate (R05052, EC 2.6.1.1). Catalysed by aspartate aminotransferase: VCD_000814.
L-erythro-4-Hydroxyglutamate <=> L-1-Pyrroline-3-hydroxy-5-carboxylate. L-1-Pyrroline-3-hydroxy-5-carboxylate + NAD+ + 2 H2O <=> L-erythro-4-Hydroxyglutamate + NADH + H+ (R04444, EC 1.2.1.88). Catalysed by RHH-type transcriptional regulator, proline utilization regulon repressor / proline dehydrogenase / delta 1-pyrroline-5-carboxylate dehydrogenase: VCD_000269.
L-erythro-4-Hydroxyglutamate <=> L-1-Pyrroline-3-hydroxy-5-carboxylate. L-1-Pyrroline-3-hydroxy-5-carboxylate + NADP+ + 2 H2O <=> L-erythro-4-Hydroxyglutamate + NADPH + H+ (R04445, EC 1.2.1.88). Catalysed by RHH-type transcriptional regulator, proline utilization regulon repressor / proline dehydrogenase / delta 1-pyrroline-5-carboxylate dehydrogenase: VCD_000269.
L-erythro-4-Hydroxyglutamate <=> L-4-Hydroxyglutamate semialdehyde. L-erythro-4-Hydroxyglutamate + NADH + H+ <=> L-4-Hydroxyglutamate semialdehyde + NAD+ + H2O (R05051, EC 1.2.1.88). Catalysed by RHH-type transcriptional regulator, proline utilization regulon repressor / proline dehydrogenase / delta 1-pyrroline-5-carboxylate dehydrogenase: VCD_000269.
L-Serine + Glyoxylate <=> Glycine + Hydroxypyruvate. L-Serine + Pyruvate <=> Hydroxypyruvate + L-Alanine (R00585, EC 2.6.1.51). Catalysed by alanine-glyoxylate transaminase / serine-glyoxylate transaminase / serine-pyruvate transaminase: VCD_001231.
Pyridoxine <=> Pyridoxine phosphate. Pyridoxine + Orthophosphate <=> Pyridoxine phosphate + H2O (R01911, EC 3.1.3.74). Catalysed by sugar-phosphatase / pyridoxal phosphatase: VCD_001593.
Glycine <=> L-Threonine. L-Threonine <=> Glycine + Acetaldehyde (R00751, EC 4.1.2.48). Catalysed by threonine aldolase: VCD_000555.
Acetate <=> Acetyl adenylate. ATP + Acetate <=> Diphosphate + Acetyl adenylate (R00316, EC 6.2.1.1). Catalysed by acetyl-CoA synthetase: VCD_001322.
Acetyl adenylate <=> Acetyl-CoA. Acetyl adenylate + CoA <=> AMP + Acetyl-CoA (R00236, EC 6.2.1.1). Catalysed by acetyl-CoA synthetase: VCD_001322.
Acetaldehyde <=> Acetate. Acetaldehyde + NAD+ + H2O <=> Acetate + NADH + H+ (R00710, EC 1.2.1.3). Catalysed by aldehyde dehydrogenase (NAD+): VCD_003508.
Acetaldehyde <=> Acetate. Acetaldehyde + NADP+ + H2O <=> Acetate + NADPH + H+ (R00711, EC 1.2.1.-). Catalysed by aldehyde dehydrogenase: VCD_002555.
Acetaldehyde <=> Phosphonoacetaldehyde. Phosphonoacetaldehyde + H2O <=> Acetaldehyde + Orthophosphate (R00747, EC 3.11.1.1). Catalysed by phosphonoacetaldehyde hydrolase: VCD_000713.
Acetyl phosphate <=> Acetate. Acetyl phosphate + H2O <=> Acetate + Orthophosphate (R00317, EC 3.6.1.7). Catalysed by acylphosphatase: VCD_002985.
Pyruvate <=> Acetyl-CoA. Acetyl-CoA + Formate <=> CoA + Pyruvate (R00212, EC 2.3.1.54). Catalysed by formate C-acetyltransferase: VCD_002496.
Pyruvate <=> (R)-Lactate. (R)-Lactate + Acceptor <=> Pyruvate + Reduced acceptor (R00297, EC 1.1.99.6). Catalysed by D-lactate dehydrogenase: VCD_000353.
Pyruvate <=> (R)-Lactate. (R)-Lactate + NAD+ <=> Pyruvate + NADH + H+ (R00704, EC 1.1.1.28). Catalysed by D-lactate dehydrogenase: VCD_000057.
Pyruvate <=> L-Cysteine. L-Cysteine + H2O <=> Hydrogen sulfide + Pyruvate + Ammonia (R00782, EC 4.4.1.13). Catalysed by cysteine-S-conjugate beta-lyase: VCD_002706.
L-Cystine <=> Thiocysteine. L-Cystine + H2O <=> Pyruvate + Ammonia + Thiocysteine (R02408, EC 4.4.1.13). Catalysed by cysteine-S-conjugate beta-lyase: VCD_002706.
L-Cysteate <=> 3-Sulfopyruvate. L-Cysteate + 2-Oxoglutarate <=> 3-Sulfopyruvate + L-Glutamate (R02433, EC 2.6.1.1). Catalysed by aspartate aminotransferase: VCD_000814.
D-Alanine <=> D-Alanyl-D-alanine. ATP + 2 D-Alanine <=> ADP + Orthophosphate + D-Alanyl-D-alanine (R01150, EC 6.3.2.4). Catalysed by D-alanine-D-alanine ligase: VCD_000746.
Pyruvate <=> Mercaptopyruvate. Mercaptopyruvate + Thioredoxin <=> Hydrogen sulfide + Pyruvate + Thioredoxin disulfide (R03105, EC 2.8.1.2). Catalysed by thiosulfate/3-mercaptopyruvate sulfurtransferase: VCD_000701.
L-Cysteine <=> D-Cysteine (R00903, EC 5.1.1.10). Catalysed by amino-acid racemase: VCD_003024.
3-Sulfinylpyruvate <=> 3-Sulfino-L-alanine. 3-Sulfino-L-alanine + 2-Oxoglutarate <=> 3-Sulfinylpyruvate + L-Glutamate (R02619, EC 2.6.1.1). Catalysed by aspartate aminotransferase: VCD_000814.
L-Cysteine + [Enzyme]-cysteine <=> [Enzyme]-S-sulfanylcysteine. [Enzyme]-cysteine + L-Cysteine <=> [Enzyme]-S-sulfanylcysteine + L-Alanine (R07460, EC 2.8.1.7). Catalysed by cysteine desulfurase: VCD_003578.
Mercaptopyruvate <=> L-Cysteine. L-Cysteine + 2-Oxoglutarate <=> Mercaptopyruvate + Glutamate (R00896, EC 2.6.1.1). Catalysed by aspartate aminotransferase: VCD_000814.
Methylglyoxal <=> Hydroxyacetone. Methylglyoxal + NADPH + H+ <=> Hydroxyacetone + NADP+ (R02528, EC 1.1.1.-). Catalysed by NADP-dependent alcohol dehydrogenase: VCD_000617.
Phosphoenolpyruvate <=> Pyruvate. Nucleoside triphosphate + Pyruvate <=> NDP + Phosphoenolpyruvate (R02320, EC 2.7.1.40). Catalysed by pyruvate kinase: VCD_000611, VCD_001121, VCD_002359.
Oxaloacetate <=> L-Aspartate. L-Aspartate + H2O + Oxygen <=> Oxaloacetate + Ammonia + Hydrogen peroxide (R00357, EC 1.4.3.16). Catalysed by L-aspartate oxidase: VCD_001886.
Oxaloacetate <=> Pyruvate. Oxaloacetate + 2 Sodium cation <=> Pyruvate + CO2 + 2 Sodium cation (R12212, EC 7.2.4.2). Catalysed by oxaloacetate decarboxylase (Na+ extruding) subunit alpha: VCD_001055, VCD_003532; oxaloacetate decarboxylase (Na+ extruding) subunit gamma: VCD_001056, VCD_003531; carboxybiotin decarboxylase: VCD_001054, VCD_003533.
Glyoxylate <=> Glycolate. Glycolate + NAD+ <=> Glyoxylate + NADH + H+ (R00717, EC 1.1.1.29). Catalysed by glycerate dehydrogenase: VCD_001853.
2-Oxoglutarate <=> Succinyl-CoA. 2-Oxoglutarate + CoA + NAD+ <=> Succinyl-CoA + CO2 + NADH + H+ (R08549, EC 1.2.1.105). Catalysed by 2-oxoglutarate dehydrogenase E1 component: VCD_002280; dihydrolipoyl dehydrogenase: VCD_001725, VCD_001943; 2-oxoglutarate dehydrogenase E2 component (dihydrolipoamide succinyltransferase): VCD_002281.
D-Glutamate <=> D-Glutamine. D-Glutamine + H2O <=> D-Glutamate + Ammonia (R01579, EC 3.5.1.2). Catalysed by glutaminase: VCD_001153.
L-Glutamine <=> D-Glutamine (R00579, EC 5.1.1.10). Catalysed by amino-acid racemase: VCD_003024.
2-Methylprop-2-enoyl-CoA <=> (S)-3-Hydroxyisobutyryl-CoA. 2-Methylprop-2-enoyl-CoA + H2O <=> (S)-3-Hydroxyisobutyryl-CoA (R04224, EC 4.2.1.17). Catalysed by 3-hydroxyacyl-CoA dehydrogenase / enoyl-CoA hydratase / 3-hydroxybutyryl-CoA epimerase: VCD_003295; 3-hydroxyacyl-CoA dehydrogenase / enoyl-CoA hydratase / 3-hydroxybutyryl-CoA epimerase / enoyl-CoA isomerase: VCD_001454.
(S)-Methylmalonate semialdehyde <=> Methylmalonate. (S)-Methylmalonate semialdehyde + NAD+ + H2O <=> Methylmalonate + NADH + H+ (R03869, EC 1.2.1.3). Catalysed by aldehyde dehydrogenase (NAD+): VCD_003508.
(9Z,12Z,15Z)-Octadecatrienoic acid <=> Phosphatidylcholine. Phosphatidylcholine + H2O <=> 2-Acyl-sn-glycero-3-phosphocholine + (9Z,12Z,15Z)-Octadecatrienoic acid (R07860, EC 3.1.1.32). Catalysed by cGAMP-activated phospholipase: VCD_000627, VCD_001433.
D-Phenylalanine <=> Phenylpyruvate. D-Phenylalanine + H2O + Quinone <=> Phenylpyruvate + Ammonia + Hydroquinone (R01374, EC 1.4.5.1). Catalysed by D-amino-acid dehydrogenase: VCD_003540.
Phenylpyruvate <=> 2-Hydroxyphenylacetate. Phenylpyruvate + Oxygen <=> 2-Hydroxyphenylacetate + CO2 (R01372, EC 1.13.11.27). Catalysed by 4-hydroxyphenylpyruvate dioxygenase: VCD_002995.
L-Phenylalanine <=> 2-Phenylacetamide. L-Phenylalanine + Oxygen <=> 2-Phenylacetamide + CO2 (R00698, EC 1.11.1.21). Catalysed by catalase-peroxidase: VCD_002815.
L-Phenylalanine <=> L-Tyrosine. Tetrahydrobiopterin + L-Phenylalanine + Oxygen <=> Dihydrobiopterin + L-Tyrosine + H2O (R01795, EC 1.14.16.1). Catalysed by phenylalanine-4-hydroxylase: VCD_000497.
4-Coumaryl alcohol <=> p-Hydroxyphenyl lignin (R04007, EC 1.11.1.21). Catalysed by catalase-peroxidase: VCD_002815.
Coniferyl alcohol <=> Guaiacyl lignin (R02596, EC 1.11.1.21). Catalysed by catalase-peroxidase: VCD_002815.
Sinapyl alcohol <=> Syringyl lignin (R03919, EC 1.11.1.21). Catalysed by catalase-peroxidase: VCD_002815.
Itaconate <=> Itaconyl-CoA. ATP + Itaconate + CoA <=> ADP + Orthophosphate + Itaconyl-CoA (R02404, EC 6.2.1.5). Catalysed by succinyl-CoA synthetase alpha subunit: VCD_002283; succinyl-CoA synthetase beta subunit: VCD_002282.
Glycerone phosphate <=> Methylglyoxal. Glycerone phosphate <=> Methylglyoxal + Orthophosphate (R01016, EC 4.2.3.3). Catalysed by methylglyoxal synthase: VCD_000608.
GTP <=> GMP. GTP + H2O <=> GMP + Diphosphate (R00426, EC 3.6.1.9). Catalysed by nucleoside triphosphate diphosphatase: VCD_001904.
GTP <=> Guanosine 3'-diphosphate 5'-triphosphate. ATP + GTP <=> AMP + Guanosine 3'-diphosphate 5'-triphosphate (R00429, EC 2.7.6.5). Catalysed by GTP pyrophosphokinase: VCD_001903; GTP diphosphokinase / guanosine-3',5'-bis(diphosphate) 3'-diphosphatase: VCD_001657.
Guanosine 3'-diphosphate 5'-triphosphate <=> Guanosine 3',5'-bis(diphosphate). Guanosine 3'-diphosphate 5'-triphosphate + H2O <=> Guanosine 3',5'-bis(diphosphate) + Orthophosphate (R03409, EC 3.6.1.11, 3.6.1.40). Catalysed by exopolyphosphatase / guanosine-5'-triphosphate,3'-diphosphate pyrophosphatase: VCD_001317, VCD_003602.
Guanosine 3',5'-bis(diphosphate) <=> GDP. Guanosine 3',5'-bis(diphosphate) + H2O <=> GDP + Diphosphate (R00336, EC 3.1.7.2). Catalysed by GTP diphosphokinase / guanosine-3',5'-bis(diphosphate) 3'-diphosphatase: VCD_001657.
GDP <=> GTP. GTP + Pyruvate <=> GDP + Phosphoenolpyruvate (R00430, EC 2.7.1.40). Catalysed by pyruvate kinase: VCD_000611, VCD_001121, VCD_002359.
GTP <=> 3',5'-Cyclic GMP. GTP <=> 3',5'-Cyclic GMP + Diphosphate (R00434, EC 4.6.1.1). Catalysed by adenylate cyclase, class 1: VCD_001582.
GMP <=> Guanosine. ATP + Guanosine <=> ADP + GMP (R01228, EC 2.7.1.73). Catalysed by inosine kinase: VCD_000522, VCD_003213.
Guanine <=> GMP. GMP + Diphosphate <=> Guanine + 5-Phospho-alpha-D-ribose 1-diphosphate (R01229, EC 2.4.2.22, 2.4.2.8). Catalysed by hypoxanthine phosphoribosyltransferase: VCD_001024; xanthine phosphoribosyltransferase: VCD_002065.
Xanthine <=> Xanthosine 5'-phosphate. Xanthosine 5'-phosphate + Diphosphate <=> Xanthine + 5-Phospho-alpha-D-ribose 1-diphosphate (R02142, EC 2.4.2.22, 2.4.2.8). Catalysed by hypoxanthine phosphoribosyltransferase: VCD_001024; xanthine phosphoribosyltransferase: VCD_002065.
Xanthosine 5'-phosphate <=> Xanthosine. Xanthosine 5'-phosphate + H2O <=> Xanthosine + Orthophosphate (R02719, EC 3.1.3.5). Catalysed by 5'-nucleotidase: VCD_000782; 5'/3'-nucleotidase: VCD_001074; 5'-nucleotidase / UDP-sugar diphosphatase: VCD_002204.
Xanthosine <=> Xanthine. Xanthosine + Orthophosphate <=> Xanthine + alpha-D-Ribose 1-phosphate (R02297, EC 2.4.2.1). Catalysed by purine-nucleoside phosphorylase: VCD_000184, VCD_002001; purine/pyrimidine-nucleoside phosphorylase: VCD_000367.
dGTP <=> dGMP. dGTP + H2O <=> dGMP + Diphosphate (R01855, EC 3.6.1.-). Catalysed by XTP/dITP diphosphohydrolase: VCD_001151.
dGTP <=> Deoxyguanosine. dGTP + H2O <=> Deoxyguanosine + Triphosphate (R01856, EC 3.1.5.1). Catalysed by dGTPase: VCD_002388.
Deoxyguanosine <=> dGMP. dGMP + H2O <=> Deoxyguanosine + Orthophosphate (R01968, EC 3.1.3.5, 3.1.3.89). Catalysed by 5'-nucleotidase: VCD_000782; 5'/3'-nucleotidase: VCD_001074; 5'-deoxynucleotidase: VCD_002389; 5'-nucleotidase / UDP-sugar diphosphatase: VCD_002204.
Deoxyguanosine <=> Guanine. Deoxyguanosine + Orthophosphate <=> Guanine + 2-Deoxy-D-ribose 1-phosphate (R01969, EC 2.4.2.1). Catalysed by purine-nucleoside phosphorylase: VCD_000184, VCD_002001.
GTP <=> dGTP. GTP + Formate <=> dGTP + CO2 + H2O (R11633, EC 1.1.98.6). Catalysed by ribonucleoside-triphosphate reductase (formate): VCD_000816.
Dihydrofolate <=> Folate. Dihydrofolate + NAD+ <=> Folate + NADH + H+ (R02235, EC 1.5.1.3). Catalysed by dihydrofolate reductase: VCD_001166; dihydrofolate reductase (trimethoprim resistance protein): VCD_003671.
Folate <=> Tetrahydrofolate. Tetrahydrofolate + 2 NAD+ <=> Folate + 2 NADH + 2 H+ (R00937, EC 1.5.1.3). Catalysed by dihydrofolate reductase: VCD_001166; dihydrofolate reductase (trimethoprim resistance protein): VCD_003671.
Tetrahydrofolate <=> 10-Formyltetrahydrofolate. 10-Formyltetrahydrofolate + H2O <=> Formate + Tetrahydrofolate (R00944, EC 3.5.1.10). Catalysed by formyltetrahydrofolate deformylase: VCD_002376.
Folinic acid <=> 5,10-Methenyltetrahydrofolate. ATP + Folinic acid + H+ <=> ADP + Orthophosphate + 5,10-Methenyltetrahydrofolate (R02301, EC 6.3.3.2). Catalysed by 5-formyltetrahydrofolate cyclo-ligase: VCD_001877.
Tetrahydrofolate <=> 10-Formyltetrahydrofolate. L-Methionyl-tRNA + 10-Formyltetrahydrofolate <=> Tetrahydrofolate + N-Formylmethionyl-tRNA (R03940, EC 2.1.2.9). Catalysed by methionyl-tRNA formyltransferase: VCD_001514.
Tetrahydrofolate <=> 5,10-Methenyltetrahydrofolate. 5'-Phosphoribosylglycinamide + 5,10-Methenyltetrahydrofolate + H2O <=> 5'-Phosphoribosyl-N-formylglycinamide + Tetrahydrofolate (R04326, EC 2.1.2.2). Catalysed by phosphoribosylglycinamide formyltransferase 1: VCD_002112.
Folate <=> Tetrahydrofolate. Tetrahydrofolate + 2 NADP+ <=> Folate + 2 NADPH + 2 H+ (R00940, EC 1.5.1.3). Catalysed by dihydrofolate reductase: VCD_001166; dihydrofolate reductase (trimethoprim resistance protein): VCD_003671.
Dihydrofolate <=> Folate. Dihydrofolate + NADP+ <=> Folate + NADPH + H+ (R02236, EC 1.5.1.3). Catalysed by dihydrofolate reductase: VCD_001166; dihydrofolate reductase (trimethoprim resistance protein): VCD_003671.
Thiosulfate <=> Sulfite. Thiosulfate + Cyanide ion <=> Sulfite + Thiocyanate (R01931, EC 2.8.1.1). Catalysed by thiosulfate/3-mercaptopyruvate sulfurtransferase: VCD_000701; thiosulfate sulfurtransferase: VCD_001566; thiosulfate sulfurtransferase: VCD_000144.
P1,P4-Bis(5'-adenosyl)tetraphosphate <=> ADP. P1,P4-Bis(5'-adenosyl)tetraphosphate + H2O <=> 2 ADP (R00125, EC 3.6.1.41). Catalysed by bis(5'-nucleosyl)-tetraphosphatase (symmetrical): VCD_001165.
AMP <=> Adenine. AMP + H2O <=> Adenine + D-Ribose 5-phosphate (R00182, EC 3.2.2.4). Catalysed by pyrimidine/purine-5'-nucleotide nucleosidase: VCD_003433.
Adenosine <=> Adenine. Adenosine + Orthophosphate <=> Adenine + alpha-D-Ribose 1-phosphate (R01561, EC 2.4.2.1). Catalysed by purine-nucleoside phosphorylase: VCD_000184, VCD_002001; purine-nucleoside/S-methyl-5'-thioadenosine phosphorylase / adenosine deaminase: VCD_003612; purine/pyrimidine-nucleoside phosphorylase: VCD_000367.
AMP <=> Adenine. AMP + Diphosphate <=> Adenine + 5-Phospho-alpha-D-ribose 1-diphosphate (R00190, EC 2.4.2.7). Catalysed by adenine phosphoribosyltransferase: VCD_003289.
ATP <=> AMP. ATP + H2O <=> AMP + Diphosphate (R00087, EC 3.6.1.9). Catalysed by nucleoside triphosphate diphosphatase: VCD_001904.
ATP <=> 3',5'-Cyclic AMP. ATP <=> 3',5'-Cyclic AMP + Diphosphate (R00089, EC 4.6.1.1). Catalysed by adenylate cyclase, class 1: VCD_001582.
3',5'-Cyclic AMP <=> AMP. 3',5'-Cyclic AMP + H2O <=> AMP (R00191, EC 3.1.4.53). Catalysed by 3',5'-cyclic-AMP phosphodiesterase: VCD_001922.
dATP <=> dADP. dATP + Pyruvate <=> dADP + Phosphoenolpyruvate (R01138, EC 2.7.1.40). Catalysed by pyruvate kinase: VCD_000611, VCD_001121, VCD_002359.
dADP <=> dAMP. ATP + dAMP <=> ADP + dADP (R01547, EC 2.7.4.3). Catalysed by adenylate kinase: VCD_003352.
dAMP <=> Deoxyadenosine. dAMP + H2O <=> Deoxyadenosine + Orthophosphate (R02088, EC 3.1.3.5, 3.1.3.89). Catalysed by 5'-nucleotidase: VCD_000782; 5'/3'-nucleotidase: VCD_001074; 5'-deoxynucleotidase: VCD_002389; 5'-nucleotidase / UDP-sugar diphosphatase: VCD_002204.
Deoxyadenosine <=> Deoxyinosine. Deoxyadenosine + H2O <=> Deoxyinosine + Ammonia (R02556, EC 3.5.4.4). Catalysed by adenosine deaminase: VCD_001617.
Deoxyadenosine <=> Adenine. Deoxyadenosine + Orthophosphate <=> Adenine + 2-Deoxy-D-ribose 1-phosphate (R02557, EC 2.4.2.1). Catalysed by purine-nucleoside phosphorylase: VCD_000184, VCD_002001.
ATP <=> dATP. ATP + Formate <=> dATP + CO2 + H2O (R11634, EC 1.1.98.6). Catalysed by ribonucleoside-triphosphate reductase (formate): VCD_000816.
L-Methionine <=> L-Methionine S-oxide. L-Methionine + Thioredoxin disulfide + H2O <=> L-Methionine S-oxide + Thioredoxin (R02025, EC 1.8.4.14). Catalysed by L-methionine (R)-S-oxide reductase: VCD_002876.
Cob(I)yrinate a,c diamide <=> Adenosyl cobyrinate a,c diamide. Cob(I)yrinate a,c diamide + ATP <=> Adenosyl cobyrinate a,c diamide + Triphosphate (R05220, EC 2.5.1.17). Catalysed by cob(I)alamin adenosyltransferase: VCD_003302.
1-(5'-Phosphoribosyl)-5-amino-4-imidazolecarboxamide <=> 5-Amino-4-imidazolecarboxyamide. 1-(5'-Phosphoribosyl)-5-amino-4-imidazolecarboxamide + Diphosphate <=> 5-Amino-4-imidazolecarboxyamide + 5-Phospho-alpha-D-ribose 1-diphosphate (R04378, EC 2.4.2.7). Catalysed by adenine phosphoribosyltransferase: VCD_003289.
IMP <=> Inosine. ATP + Inosine <=> ADP + IMP (R01131, EC 2.7.1.73). Catalysed by inosine kinase: VCD_000522, VCD_003213.
Hypoxanthine <=> Deoxyinosine. Deoxyinosine + Orthophosphate <=> Hypoxanthine + 2-Deoxy-D-ribose 1-phosphate (R02748, EC 2.4.2.1). Catalysed by purine-nucleoside phosphorylase: VCD_000184, VCD_002001.

Name of this pathway: Metabolic pathways - Vibrio cholerae O1 MJ-1236
KEGG pathway vcj01100
